P3_C1 (Mvgnu/glyclact): Amino acids and related molecules
Organism: an organism or community that the file does not name
15 reactions and 13 genes.
The model file names no subsystems; reactions are grouped by the subsystem or pathway that their identifiers have in BiGG, VMH, KEGG or MetaCyc, so a group may be only a fragment of its pathway.

1. Acetylornithine deacetylase, EC 3.5.1.14, 3.5.1.16
   N2-Acetyl-L-ornithine + H2O → Acetate + L Ornithine  (cytosol)
   Genes: JPAIHIEJ_01800

2. Ornithine carbamoyltransferase, EC 2.1.3.3
   Carbamoyl phosphate + L Ornithine ⇌ L-Citrulline + H+ + Phosphate  (cytosol)
   Genes: JPAIHIEJ_01132 or JPAIHIEJ_01879

3. Ornithine transacetylase, EC 2.3.1.35
   N2-Acetyl-L-ornithine + L-Glutamate ⇌ N-Acetyl-L-glutamate + L Ornithine  (cytosol)
   Genes: JPAIHIEJ_01876

4. Tetrahydrodipicolinate acetyltransferase, EC 2.3.1.-, 2.3.1.89
   Acetyl-CoA + H2O + 2,3,4,5-Tetrahydrodipicolinate ⇌ N Acetyl L 2 amino 6 oxopimelate + CoA  (cytosol)
   Genes: JPAIHIEJ_00203

5. 3 hydroxyisobutyrate dehydrogenase
   3-Hydroxy-2-methylpropanoate + NAD+ → 2-Methyl-3-oxopropanoate + H+ + NADH  (cytosol)
   Genes: JPAIHIEJ_01993

6. Imidazole glycerol 3 phosphate synthase, EC 2.4.2.-, 4.1.3.-
   L-Glutamine + 5-[(5-phospho-1-deoxyribulos-1-ylamino)methylideneamino]-1-(5-phosphoribosyl)imidazole-4-carboxamide → 5-Amino-1-(5-Phospho-D-ribosyl)imidazole-4-carboxamide + D-erythro-1-(Imidazol-4-yl)glycerol 3-phosphate + L-Glutamate + H+  (cytosol)
   Genes: JPAIHIEJ_00584 and JPAIHIEJ_00586

7. Imidazoleglycerol phosphate dehydratase, EC 4.2.1.19
   D-erythro-1-(Imidazol-4-yl)glycerol 3-phosphate → H2O + 3-(Imidazol-4-yl)-2-oxopropyl phosphate  (cytosol)
   Genes: JPAIHIEJ_00588

8. Histidinol phosphate transaminase, EC 2.6.1.9
   L-Glutamate + 3-(Imidazol-4-yl)-2-oxopropyl phosphate ⇌ 2-Oxoglutarate + L-Histidinol phosphate  (cytosol)
   Genes: JPAIHIEJ_00593

9. Phosphoribosyl AMP cyclohydrolase, EC 3.5.4.19
   H2O + 1-(5-Phosphoribosyl)-AMP → 1-(5-Phosphoribosyl)-5-[(5-phosphoribosylamino)methylideneamino]imidazole-4-carboxamide  (cytosol)
   Genes: JPAIHIEJ_00583

10. 5 deoxyribos 5 ylhomocysteinase, EC 4.4.1.21
   H2O + S-Ribosyl-L-homocysteine → L-Homocysteine + D-Ribose  (cytosol)

11. Sulfinoalanine decarboxylase, EC 4.1.1.15, 4.1.1.29
   L-Cysteate + H+ → CO2 + Taurine  (cytosol)

12. L methionine R oxide reductase  trdrd
   L methionine R oxide + Reduced thioredoxin → H2O + L-Methionine + Oxidized thioredoxin  (cytosol)
   Genes: JPAIHIEJ_00299

13. L methionine R oxide  H2O2
   Hydrogen peroxide + L-Methionine → H2O + L methionine R oxide  (cytosol)
   Genes: JPAIHIEJ_00299

14. L methionine S oxide reductase  H2O2
   Hydrogen peroxide + L-Methionine → H2O + L Methionine S oxide  (cytosol)
   Genes: JPAIHIEJ_01102

15. L methionine S oxide reductase  trdrd, EC 1.8.4.13, 1.8.4.14
   L Methionine S oxide + Reduced thioredoxin → H2O + L-Methionine + Oxidized thioredoxin  (cytosol)
   Genes: JPAIHIEJ_00299 or JPAIHIEJ_01102